One subsystem of AGORA2 Bacteroides stercoris CC31F, a genome-scale metabolic model of Bacteroides stercoris CC31F, version 2.01: 19 reactions and 5 genes.

reaction | equation | compartment | EC | gene rule | PMID
alpha-amino acid:NAD+ oxidoreductase (deaminating) | alpha-Amino acid + Water + Nicotinamide adenine dinucleotide ⇌ 2-Oxocarboxylate + Nicotinamide adenine dinucleotide - reduced + Ammonium | cytosol | - | WP_005657071.1 | -
Hydrolysis of L-alanyl-L-aspartate | L-alanyl-L-aspartate + Water ⇌ L-alanine + L-aspartate | cytosol | 3.4.11.23 | (HMPREF1181_RS16560 or HMPREF1181_RS00420) or (HMPREF1181_RS09110 or HMPREF1181_RS05330) | -
Hydrolysis of L-alanyl-L-glutamine | L-alanyl-L-glutamine + Water ⇌ L-alanine + L-glutamine | cytosol | 3.4.11.23 | (HMPREF1181_RS16560 or HMPREF1181_RS00420) or (HMPREF1181_RS09110 or HMPREF1181_RS05330) | -
Hydrolysis of L-alanyl-L-glutamate | L-alanyl-L-glutamate + Water ⇌ L-alanine + L-glutamate | cytosol | 3.4.11.23 | (HMPREF1181_RS00420 or HMPREF1181_RS16560) or (HMPREF1181_RS05330 or HMPREF1181_RS09110) | -
Hydrolysis of L-alanylglycine | L-alanylglycine + Water ⇌ L-alanine + Glycine | cytosol | 3.4.11.23 | (HMPREF1181_RS16560 or HMPREF1181_RS00420) or (HMPREF1181_RS09110 or HMPREF1181_RS05330) | -
Hydrolysis of L-alanyl-L-histidine | L-alanyl-L-histidine + Water ⇌ L-alanine + L-histidine | cytosol | 3.4.11.23 | (HMPREF1181_RS16560 or HMPREF1181_RS00420) or (HMPREF1181_RS09110 or HMPREF1181_RS05330) | -
Hydrolysis of L-alanyl-L-leucine | L-alanyl-L-leucine + Water ⇌ L-alanine + L-leucine | cytosol | 3.4.11.23 | (HMPREF1181_RS16560 or HMPREF1181_RS00420) or (HMPREF1181_RS09110 or HMPREF1181_RS05330) | -
Hydrolysis of L-alanyl-L-threonine | L-alanyl-L-threonine + Water ⇌ L-alanine + L-threonine | cytosol | 3.4.11.23 | (HMPREF1181_RS16560 or HMPREF1181_RS00420) or (HMPREF1181_RS09110 or HMPREF1181_RS05330) | -
Hydrolysis of L-methionyl-L-alanine | Water + L-methionyl-L-alanine ⇌ L-alanine + L-methionine | cytosol | 3.4.11.23 | (HMPREF1181_RS16560 or HMPREF1181_RS00420) or (HMPREF1181_RS09110 or HMPREF1181_RS05330) | -
Hydrolysis of Glycyl-L-methionine | Glycyl-L-methionine + Water ⇌ Glycine + L-methionine | cytosol | 3.4.11.23 | (HMPREF1181_RS00420 or HMPREF1181_RS16560) or (HMPREF1181_RS09110 or HMPREF1181_RS05330) | -
Hydrolysis of Glycyl-L-asparagine | Glycyl-L-asparagine + Water ⇌ L-asparagine + Glycine | cytosol | 3.4.11.23 | (HMPREF1181_RS00420 or HMPREF1181_RS16560) or (HMPREF1181_RS05330 or HMPREF1181_RS09110) | -
Hydrolysis of Glycyl-L-aspartate | Glycyl-L-aspartate + Water ⇌ L-aspartate + Glycine | cytosol | 3.4.11.23 | (HMPREF1181_RS00420 or HMPREF1181_RS16560) or (HMPREF1181_RS05330 or HMPREF1181_RS09110) | -
Hydrolysis of Glycyl-L-glutamine | Glycyl-L-glutamine + Water ⇌ L-glutamine + Glycine | cytosol | 3.4.11.23 | (HMPREF1181_RS00420 or HMPREF1181_RS16560) or (HMPREF1181_RS09110 or HMPREF1181_RS05330) | -
Hydrolysis of Glycyl-L-glutamate | Glycyl-L-glutamate + Water ⇌ L-glutamate + Glycine | cytosol | 3.4.11.23 | (HMPREF1181_RS00420 or HMPREF1181_RS16560) or (HMPREF1181_RS05330 or HMPREF1181_RS09110) | -
Hydrolysis of Glycylleucine | Glycylleucine + Water ⇌ Glycine + L-leucine | cytosol | 3.4.11.2 | (HMPREF1181_RS16560 or HMPREF1181_RS00420) or (HMPREF1181_RS05330 or HMPREF1181_RS09110) | -
Hydrolysis of Glycylphenylalanine | Glycylphenylalanine + Water ⇌ Glycine + L-phenylalanine | cytosol | 3.4.11.2 | (HMPREF1181_RS16560 or HMPREF1181_RS00420) or (HMPREF1181_RS09110 or HMPREF1181_RS05330) | -
Hydrolysis of Prolylglycine | Glycylproline + Water ⇌ Glycine + L-proline | cytosol | 3.4.13.18 | (HMPREF1181_RS00420 or HMPREF1181_RS16560) or (HMPREF1181_RS05330 or HMPREF1181_RS09110) | -
Hydrolysis of Glycyl-L-tyrosine | Glycyl-L-tyrosine + Water ⇌ Glycine + L-tyrosine | cytosol | 3.4.11.23 | (HMPREF1181_RS16560 or HMPREF1181_RS00420) or (HMPREF1181_RS05330 or HMPREF1181_RS09110) | -
Gly-Cys aminopeptidase | Gly-Cys + Water → L-cysteine + Glycine | cytosol | - | (HMPREF1181_RS16560 or HMPREF1181_RS00420) or (HMPREF1181_RS05330 or HMPREF1181_RS09110) | -

Genes: WP_005657071.1, HMPREF1181_RS16560, HMPREF1181_RS00420, HMPREF1181_RS09110, HMPREF1181_RS05330

Subsystem: Peptide metabolism